Cardiolipin Biosynthesis CL(15:0/24:0/24:0/a-25:0) (SMP0222307)

Organism: Homo sapiens
Category: Metabolite Pathway / Metabolic

Description:
Cardiolipin (CL) is an important component of the inner mitochondrial membrane where it constitutes about 20% of the total lipid composition. It is essential for the optimal function of numerous enzymes that are involved in mitochondrial energy metabolism (Wikipedia). Cardiolipin biosynthesis occurs mainly in the mitochondria, but there also exists an alternative synthesis route for CDP-diacylglycerol that takes place in the endoplasmic reticulum. This second route may supplement this pathway. All membrane-localized enzymes are coloured dark green in the image. First, dihydroxyacetone phosphate (or glycerone phosphate) from glycolysis is used by the cytosolic enzyme glycerol-3-phosphate dehydrogenase [NAD(+)] to synthesize sn-glycerol 3-phosphate. Second, the mitochondrial outer membrane enzyme glycerol-3-phosphate acyltransferase esterifies an acyl-group to the sn-1 position of sn-glycerol 3-phosphate to form 1-acyl-sn-glycerol 3-phosphate (lysophosphatidic acid or LPA). Third, the enzyme 1-acyl-sn-glycerol-3-phosphate acyltransferase converts LPA into phosphatidic acid (PA or 1,2-diacyl-sn-glycerol 3-phosphate) by esterifying an acyl-group to the sn-2 position of the glycerol backbone. PA is then transferred to the inner mitochondrial membrane to continue cardiolipin synthesis. Fourth, magnesium-dependent phosphatidate cytidylyltransferase catalyzes the conversion of PA into CDP-diacylglycerol. Fifth, CDP-diacylglycerol--glycerol-3-phosphate 3-phosphatidyltransferase synthesizes phosphatidylglycerophosphate (PGP). Sixth, phosphatidylglycerophosphatase and protein-tyrosine phosphatase dephosphorylates PGP to form phosphatidylglycerol (PG). Last, cardiolipin synthase catalyzes the synthesis of cardiolipin by transferring a phosphatidyl group from a second CDP-diacylglycerol to PG. It requires a divalent metal cation cofactor.

Reactions among these elements:
1. Dihydroxyacetone phosphate + NADH => Glycerol 3-phosphate + NAD; enzyme: Glycerol-3-phosphate dehydrogenase [NAD(+)], cytoplasmic (GPD1)
2. CDP-DG(15:0/15:0) + Glycerol 3-phosphate => PGP(15:0/15:0) + Cytidine monophosphate; enzyme: CDP-diacylglycerol--glycerol-3-phosphate 3-phosphatidyltransferase, mitochondrial

Proteins:
Glycerol-3-phosphate dehydrogenase [NAD(+)], cytoplasmic (GPD1, P21695); 1-Acyl-sn-glycerol-3-phosphate acyltransferase epsilon (AGPAT5, Q9NUQ2); Phosphatidate cytidylyltransferase 2 (CDS2, O95674); CDP-diacylglycerol--glycerol-3-phosphate 3-phosphatidyltransferase, mitochondrial (PGS1, Q32NB8); Phosphatidylglycerophosphatase and protein-tyrosine phosphatase 1 (PTPMT1, Q8WUK0); Cardiolipin synthase (CRLS1, Q9UJA2); Glycerol-3-phosphate acyltransferase

Genes in the diagram:
GPAM

Metabolites:
CDP-DG(15:0/15:0); Coenzyme A; Cytidine monophosphate; Cytidine triphosphate; Dihydroxyacetone phosphate; Glycerol 3-phosphate; Hydrogen Ion; LysoPA(15:0/0:0); NAD; NADH; Oleoyl-CoA; PA(15:0/15:0); PG(16:0/16:0); PGP(15:0/15:0); Phosphate; Pyrophosphate; Tetradecanoyl-CoA ; Water

References:
PMID 16678169, PMID 21173190, PMID 22409430, PMID 16460752, PMID 24549054, PMID 7772607, PMID 14702039, PMID 17974005